Cardiolipin Biosynthesis CL(a-13:0/i-12:0/i-13:0/i-14:0)[rac] (SMP0430732)

Organism: Mus musculus
Category: Metabolite Pathway / Metabolic

Summary:
Cardiolipin (CL) is an important component of the inner mitochondrial membrane where it constitutes about 20% of the total lipid composition. It is essential for the optimal function of numerous enzymes that are involved in mitochondrial energy metabolism (Wikipedia). Cardiolipin biosynthesis occurs mainly in the mitochondria, but there also exists an alternative synthesis route for CDP-diacylglycerol that takes place in the endoplasmic reticulum. This second route may supplement this pathway. All membrane-localized enzymes are coloured dark green in the image. First, dihydroxyacetone phosphate (or glycerone phosphate) from glycolysis is used by the cytosolic enzyme glycerol-3-phosphate dehydrogenase [NAD(+)] to synthesize sn-glycerol 3-phosphate. Second, the mitochondrial outer membrane enzyme glycerol-3-phosphate acyltransferase esterifies an acyl-group to the sn-1 position of sn-glycerol 3-phosphate to form 1-acyl-sn-glycerol 3-phosphate (lysophosphatidic acid or LPA). Third, the enzyme 1-acyl-sn-glycerol-3-phosphate acyltransferase converts LPA into phosphatidic acid (PA or 1,2-diacyl-sn-glycerol 3-phosphate) by esterifying an acyl-group to the sn-2 position of the glycerol backbone. PA is then transferred to the inner mitochondrial membrane to continue cardiolipin synthesis. Fourth, magnesium-dependent phosphatidate cytidylyltransferase catalyzes the conversion of PA into CDP-diacylglycerol. Fifth, CDP-diacylglycerol--glycerol-3-phosphate 3-phosphatidyltransferase synthesizes phosphatidylglycerophosphate (PGP). Sixth, phosphatidylglycerophosphatase and protein-tyrosine phosphatase dephosphorylates PGP to form phosphatidylglycerol (PG). Last, cardiolipin synthase catalyzes the synthesis of cardiolipin by transferring a phosphatidyl group from a second CDP-diacylglycerol to PG. It requires a divalent metal cation cofactor.

References:
PMID 3027100, PMID 3755721, PMID 3015943, PMID 1721057, PMID 16682971, PMID 16141072